SRR9274800.asm1 (Gibbons-Lab/2021_microbiome_course_data): Central Metabolism
Organism: an organism or community that the file does not name
3 reactions and 3 genes.
The model file names no subsystems; reactions are grouped by the subsystem or pathway that their identifiers have in BiGG, VMH, KEGG or MetaCyc, so a group may be only a fragment of its pathway.

- 3-Hydroxypropanal + H+ + NADH <=> 1,3-Propanediol + NAD+ in the cytosol. 1,3-propanediol dehydrogenase (EC 1.1.1.202), encoded by k141_16_97.
- 2 H+ [periplasm] + Menaquinone 8 [cytosol] + Succinate [cytosol] => Fumarate [cytosol] + 2 H+ [cytosol] + Menaquinol 8 [cytosol]. Fumarate reductase / succinate dehydrogenase (irreversible) (periplasmic, membrane potential dissipating), encoded by k141_47_27.
- ATP + Phosphate + Pyruvate => AMP + H+ + Phosphoenolpyruvate + Diphosphate in the cytosol. Pyruvate,phosphate dikinase. (EC 2.7.9.1), encoded by k141_41_49.